One subsystem of Rhodopseudomonas_palustris_CGA009_SEED_model (yms-xjtu/gsmmv1), a genome-scale metabolic model of Rhodopseudomonas palustris CGA009: 3 reactions and 3 genes.
The model file names no subsystems; reactions are grouped by the subsystem or pathway that their identifiers have in BiGG, VMH, KEGG or MetaCyc, so a group may be only a fragment of its pathway.

- NAD + (R)-3-Hydroxybutanoate <-> NADH + H+ + Acetoacetate in the cytosol_0. 3 Hydroxybutanoate NAD plus oxidoreductase (EC 1.1.1.30), encoded by TX73_RS21465.
- HMG-CoA <-> Acetyl-CoA + Acetoacetate in the cytosol_0. S 3 hydroxy 3 methylglutaryl CoA acetoacetate lyase acetyl CoA forming (EC 4.1.3.4), encoded by TX73_RS12940.
- H2O + Acetyl-CoA + Acetoacetyl-CoA -> CoA + H+ + HMG-CoA in the cytosol_0. acetyl CoA acetoacetyl CoA C acetyltransferase thioester hydrolysing carboxymethyl forming (EC 2.3.3.10, 4.1.3.5), encoded by TX73_RS23540.

Subsystem: Synthesis and degradation of ketone bodies